One subsystem of Path2Models BMID000000142312, a genome-scale metabolic model of Chlamydia trachomatis L2b/CV204: 2 reactions.
The model assigns no subsystems; reactions are grouped by the KEGG pathway of their KEGG reaction, so a group may be only a fragment of its pathway. Arrows are two-way because the pipeline did not curate directions.

1. geranyl-diphosphate diphosphate-lyase [(3S)-linalool-forming], EC 4.2.3.-, 4.2.3.25
   Geranyl diphosphate + H2O <=> diphosphate(3-) + (S)-linalool  (intracellular)

2. geranyl-diphosphate diphosphate-lyase [(3R)-linalool-forming], EC 4.2.3.26
   Geranyl diphosphate + H2O <=> diphosphate(3-) + (R)-linalool  (intracellular)

Subsystem: Monoterpenoid biosynthesis